1640515.0 (lanl/friendlyNets): Pentose phosphate pathway
Organism: Candidatus Sysuimicrobiota bacterium CSP1-3
14 reactions and 13 genes.
The model file names no subsystems; reactions are grouped by the subsystem or pathway that their identifiers have in BiGG, VMH, KEGG or MetaCyc, so a group may be only a fragment of its pathway.

reaction | equation | compartment | EC | gene rule | PMID
D-gluconate hydro-lyase (2-dehydro-3-deoxy-D-gluconate-forming) | GLCN -> 2-keto-3-deoxygluconate + H2O | cytosol | 4.2.1.140, 4.2.1.39 | KRT77926.1 | -
ATP:D-ribose 5-phosphotransferase | D-Ribose + ATP -> ADP + H+ + ribose-5-phosphate | cytosol | 2.7.1.15 | KRT76110.1 | -
D-ribose-5-phosphate aldose-ketose-isomerase | ribose-5-phosphate <-> D-Ribulose5-phosphate | cytosol | 5.3.1.6 | KRT77149.1 | -
D-Ribulose-5-phosphate 3-epimerase | D-Ribulose5-phosphate <-> D-Xylulose5-phosphate | cytosol | 5.1.3.1 | KRT75776.1 | -
Sedoheptulose-7-phosphate:D-glyceraldehyde-3-phosphate glycolaldehyde transferase | Glyceraldehyde3-phosphate + Sedoheptulose7-phosphate <-> ribose-5-phosphate + D-Xylulose5-phosphate | cytosol | 2.2.1.1 | KRT76104.1 | -
ATP:D-ribose-5-phosphate diphosphotransferase | ATP + ribose-5-phosphate <-> AMP + H+ + PRPP | cytosol | 2.7.6.1 | KRT76855.1 or KRT77986.1 | -
D-Ribose 1,5-phosphomutase | Ribose 1-phosphate <-> ribose-5-phosphate | cytosol | 5.4.2.2, 5.4.2.7 | KRT76808.1 | -
ATP:(R)-glycerate 2-phosphotransferase | ATP + Glycerate -> ADP + H+ + 2-Phospho-D-glycerate | cytosol | 2.7.1.-, 2.7.1.165, 2.7.1.31 | KRT76684.1 | -
6-Phospho-D-glucono-1,5-lactone lactonohydrolase | 6-phospho-D-glucono-1-5-lactone + H2O -> H+ + 6-Phospho-D-gluconate | cytosol | 3.1.1.31 | KRT77903.1 | -
6-Phospho-D-gluconate:NADP+ 2-oxidoreductase (decarboxylating) | NADP + 6-Phospho-D-gluconate -> NADPH + CO2 + D-Ribulose5-phosphate | cytosol | 1.1.1.351, 1.1.1.44 | KRT77906.1 | -
2-Deoxy-D-ribose 1-phosphate 1,5-phosphomutase | deoxyribose-1-phosphate <-> deoxyribose-5-phosphate | cytosol | 5.4.2.7 | KRT76808.1 | -
2-deoxy-D-ribose-5-phosphate acetaldehyde-lyase (D-glyceraldehyde-3-phosphate-forming) | deoxyribose-5-phosphate <-> Acetaldehyde + Glyceraldehyde3-phosphate | cytosol | 4.1.2.4 | KRT75848.1 | -
sedoheptulose-7-phosphate:D-glyceraldehyde-3-phosphate glyceronetransferase | Sedoheptulose7-phosphate + Glyceraldehyde3-phosphate <-> D-Erythrose4-phosphate + D-fructose-6-phosphate | cytosol | 2.2.1.2 | KRT77157.1 | -
Deoxyribokinase | ADP + H+ + deoxyribose-5-phosphate <-> ATP + Thyminose | cytosol | 2.7.1.15 | KRT76110.1 | -